# Metabolic pathways - Streptomyces ferrugineus (part 5 of 9)
KEGG pathway sfeu01100
Organism: Streptomyces ferrugineus (Prokaryotes > Bacteria > Actinomycetota > Streptomyces)
Projected from a reference pathway through KEGG orthologs, so not all of it need apply to this organism.
Only part of this genome's gene assignments is listed here.

## dTDP-D-desosamine biosynthesis (module M00797, partly present)
1. dTDP-4-oxo-6-deoxy-D-glucose <=> dTDP-4-amino-4,6-dideoxy-D-glucose. Reaction R02773.
2. dTDP-4-amino-4,6-dideoxy-D-glucose <=> dTDP-3-oxo-4,6-dideoxy-D-glucose. Reaction R08583.
3. dTDP-3-oxo-4,6-dideoxy-D-glucose <=> dTDP-3-amino-3,4,6-trideoxy-D-glucose. dTDP-3-oxo-4,6-dideoxy-D-glucose + L-Glutamate <=> dTDP-3-amino-3,4,6-trideoxy-D-glucose + 2-Oxoglutarate (R06426, EC 2.6.1.106). Catalysed by dTDP-3-amino-2,3,6-trideoxy-4-keto-D-glucose/dTDP-3-amino-3,4,6-trideoxy-alpha-D-glucose/dTDP-2,6-dideoxy-D-kanosamine transaminase: IM697_37655.
4. dTDP-3-amino-3,4,6-trideoxy-D-glucose <=> dTDP-D-desosamine. dTDP-3-amino-3,4,6-trideoxy-D-glucose + 2 S-Adenosyl-L-methionine <=> dTDP-D-desosamine + 2 S-Adenosyl-L-homocysteine (R06427, EC 2.1.1.234). Catalysed by dTDP-3-amino-3,4,6-trideoxy-alpha-D-glucopyranose N,N-dimethyltransferase: IM697_37645.

## dTDP-D-angolosamine biosynthesis (module M00803, partly present)
1. dTDP-4-oxo-6-deoxy-D-glucose <=> dTDP-3,4-dioxo-2,6-dideoxy-D-glucose. dTDP-4-oxo-6-deoxy-D-glucose <=> dTDP-3,4-dioxo-2,6-dideoxy-D-glucose + H2O (R05518, EC 4.2.1.159). Catalysed by dTDP-4-dehydro-6-deoxy-alpha-D-glucopyranose 2,3-dehydratase: IM697_37735.
2. dTDP-3,4-dioxo-2,6-dideoxy-D-glucose <=> dTDP-3-oxo-2,6-dideoxy-D-glucose. Reaction R08927.
3. dTDP-3-oxo-2,6-dideoxy-D-glucose <=> dTDP-2,6-dideoxy-D-kanosamine (R08928). Catalysed by dTDP-3-amino-2,3,6-trideoxy-4-keto-D-glucose/dTDP-3-amino-3,4,6-trideoxy-alpha-D-glucose/dTDP-2,6-dideoxy-D-kanosamine transaminase: IM697_37655.
4. dTDP-2,6-dideoxy-D-kanosamine <=> dTDP-D-angolosamine. Reaction R08929.

## Grixazone biosynthesis, aspartate 4-semialdehyde => grixazone B (module M00905, partly present)
1. L-Aspartate 4-semialdehyde <=> 2-Amino-4,5-dihydroxy-6-oxo-7-(phosphooxy)heptanoate. 2-Amino-4,5-dihydroxy-6-oxo-7-(phosphooxy)heptanoate <=> Glycerone phosphate + L-Aspartate 4-semialdehyde (R10673, EC 4.1.2.56). Catalysed by 2-amino-4,5-dihydroxy-6-oxo-7-(phosphooxy)heptanoate synthase: IM697_30800.
2. 2-Amino-4,5-dihydroxy-6-oxo-7-(phosphooxy)heptanoate <=> 3-Amino-4-hydroxybenzoate. 2-Amino-4,5-dihydroxy-6-oxo-7-(phosphooxy)heptanoate <=> 3-Amino-4-hydroxybenzoate + Orthophosphate + 2 H2O (R10469, EC 4.1.99.20). Catalysed by 3-amino-4-hydroxybenzoic acid synthase: IM697_30795.
3. 3-Amino-4-hydroxybenzoate <=> Grixazone B. Reaction R10720.

## Further reactions
  Acetoacetyl-[acp] <=> (3R)-3-Hydroxybutanoyl-[acyl-carrier protein]. (3R)-3-Hydroxybutanoyl-[acyl-carrier protein] + NADP+ <=> Acetoacetyl-[acp] + NADPH + H+ (R04533, EC 1.1.1.100). Catalysed by 3-oxoacyl-[acyl-carrier protein] reductase: IM697_07645, IM697_11815, IM697_13140, fabG (IM697_13260), fabG (IM697_16085), IM697_16525, IM697_23350, fabG (IM697_30735), IM697_31515, IM697_34350, IM697_41375.
  Butyryl-[acp] + Malonyl-[acyl-carrier protein] <=> 3-Oxohexanoyl-[acp]. Butyryl-[acp] + Malonyl-[acyl-carrier protein] <=> 3-Oxohexanoyl-[acp] + CO2 + Acyl-carrier protein (R04952, EC 2.3.1.179). Catalysed by 3-oxoacyl-[acyl-carrier-protein] synthase II: IM697_03350, IM697_09620, IM697_30775, IM697_36945.
  3-Oxohexanoyl-[acp] <=> (3R)-3-Hydroxyhexanoyl-[acyl-carrier protein]. (3R)-3-Hydroxyhexanoyl-[acyl-carrier protein] + NADP+ <=> 3-Oxohexanoyl-[acp] + NADPH + H+ (R04953, EC 1.1.1.100). Catalysed by 3-oxoacyl-[acyl-carrier protein] reductase: IM697_07645, IM697_11815, IM697_13140, fabG, IM697_16525, IM697_23350, IM697_31515, IM697_34350, IM697_41375.
  Hexanoyl-[acp] + Malonyl-[acyl-carrier protein] <=> 3-Oxooctanoyl-[acp]. Hexanoyl-[acp] + Malonyl-[acyl-carrier protein] <=> 3-Oxooctanoyl-[acp] + CO2 + Acyl-carrier protein (R04957, EC 2.3.1.179). Catalysed by 3-oxoacyl-[acyl-carrier-protein] synthase II: IM697_03350, IM697_09620, IM697_30775, IM697_36945.
  3-Oxooctanoyl-[acp] <=> (3R)-3-Hydroxyoctanoyl-[acyl-carrier protein]. (3R)-3-Hydroxyoctanoyl-[acyl-carrier protein] + NADP+ <=> 3-Oxooctanoyl-[acp] + NADPH + H+ (R04536, EC 1.1.1.100). Catalysed by 3-oxoacyl-[acyl-carrier protein] reductase: IM697_07645, IM697_11815, IM697_13140, fabG, IM697_16525, IM697_23350, IM697_31515, IM697_34350, IM697_41375.
  Octanoyl-[acp] + Malonyl-[acyl-carrier protein] <=> 3-Oxodecanoyl-[acp]. Octanoyl-[acp] + Malonyl-[acyl-carrier protein] <=> 3-Oxodecanoyl-[acp] + CO2 + Acyl-carrier protein (R04960, EC 2.3.1.179). Catalysed by 3-oxoacyl-[acyl-carrier-protein] synthase II: IM697_03350, IM697_09620, IM697_30775, IM697_36945.
  3-Oxodecanoyl-[acp] <=> (3R)-3-Hydroxydecanoyl-[acyl-carrier protein]. (3R)-3-Hydroxydecanoyl-[acyl-carrier protein] + NADP+ <=> 3-Oxodecanoyl-[acp] + NADPH (R04534, EC 1.1.1.100). Catalysed by 3-oxoacyl-[acyl-carrier protein] reductase: IM697_07645, IM697_11815, IM697_13140, fabG, IM697_16525, IM697_23350, IM697_31515, IM697_34350, IM697_41375.
  Decanoyl-[acp] + Malonyl-[acyl-carrier protein] <=> 3-Oxododecanoyl-[acp]. Decanoyl-[acp] + Malonyl-[acyl-carrier protein] <=> 3-Oxododecanoyl-[acp] + CO2 + Acyl-carrier protein (R04963, EC 2.3.1.179). Catalysed by 3-oxoacyl-[acyl-carrier-protein] synthase II: IM697_03350, IM697_09620, IM697_30775, IM697_36945.
  3-Oxododecanoyl-[acp] <=> (3R)-3-Hydroxydodecanoyl-[acyl-carrier protein]. (3R)-3-Hydroxydodecanoyl-[acyl-carrier protein] + NADP+ <=> 3-Oxododecanoyl-[acp] + NADPH + H+ (R04964, EC 1.1.1.100). Catalysed by 3-oxoacyl-[acyl-carrier protein] reductase: IM697_07645, IM697_11815, IM697_13140, fabG, IM697_16525, IM697_23350, IM697_31515, IM697_34350, IM697_41375.
  Dodecanoyl-[acyl-carrier protein] + Malonyl-[acyl-carrier protein] <=> 3-Oxotetradecanoyl-[acp]. Dodecanoyl-[acyl-carrier protein] + Malonyl-[acyl-carrier protein] <=> 3-Oxotetradecanoyl-[acp] + CO2 + Acyl-carrier protein (R04726, EC 2.3.1.179). Catalysed by 3-oxoacyl-[acyl-carrier-protein] synthase II: IM697_03350, IM697_09620, IM697_30775, IM697_36945.
  3-Oxotetradecanoyl-[acp] <=> (3R)-3-Hydroxytetradecanoyl-[acyl-carrier protein]. (3R)-3-Hydroxytetradecanoyl-[acyl-carrier protein] + NADP+ <=> 3-Oxotetradecanoyl-[acp] + NADPH + H+ (R04566, EC 1.1.1.100). Catalysed by 3-oxoacyl-[acyl-carrier protein] reductase: IM697_07645, IM697_11815, IM697_13140, fabG, IM697_16525, IM697_23350, IM697_31515, IM697_34350, IM697_41375.
  Tetradecanoyl-[acp] + Malonyl-[acyl-carrier protein] <=> 3-Oxohexadecanoyl-[acp]. Tetradecanoyl-[acp] + Malonyl-[acyl-carrier protein] <=> 3-Oxohexadecanoyl-[acp] + CO2 + Acyl-carrier protein (R04968, EC 2.3.1.179). Catalysed by 3-oxoacyl-[acyl-carrier-protein] synthase II: IM697_03350, IM697_09620, IM697_30775, IM697_36945.
  3-Oxohexadecanoyl-[acp] <=> (3R)-3-Hydroxypalmitoyl-[acyl-carrier protein]. (3R)-3-Hydroxypalmitoyl-[acyl-carrier protein] + NADP+ <=> 3-Oxohexadecanoyl-[acp] + NADPH + H+ (R04543, EC 1.1.1.100). Catalysed by 3-oxoacyl-[acyl-carrier protein] reductase: IM697_07645, IM697_11815, IM697_13140, fabG, IM697_16525, IM697_23350, IM697_31515, IM697_34350, IM697_41375.
  (25R)-3alpha,7alpha,12alpha-Trihydroxy-5beta-cholestan-26-oyl-CoA <=> (25S)-3alpha,7alpha,12alpha-Trihydroxy-5beta-cholestan-26-oyl-CoA (R08734, EC 5.1.99.4). Catalysed by alpha-methylacyl-CoA racemase: IM697_23395, IM697_28640, IM697_37705.
  (25R)-3alpha,7alpha-Dihydroxy-5beta-cholestanoyl-CoA <=> (25S)-3alpha,7alpha-Dihydroxy-5beta-cholestanoyl-CoA (R08739, EC 5.1.99.4). Catalysed by alpha-methylacyl-CoA racemase: IM697_23395, IM697_28640, IM697_37705.
  3-Hydroxypropionyl-CoA <=> Propenoyl-CoA. 3-Hydroxypropionyl-CoA <=> Propenoyl-CoA + H2O (R03045, EC 4.2.1.17). Catalysed by enoyl-CoA hydratase: IM697_36005; 3-hydroxyacyl-CoA dehydrogenase / enoyl-CoA hydratase / 3-hydroxybutyryl-CoA epimerase: IM697_28625.
  Malonyl-CoA <=> 3,5,7,9,11,13,15-Heptaoxo-hexadecanoyl-[acp]. 8 Malonyl-CoA + Acyl-carrier protein <=> 3,5,7,9,11,13,15-Heptaoxo-hexadecanoyl-[acp] + 8 CO2 + 8 CoA (R09258, EC 2.3.1.-). Catalysed by minimal PKS ketosynthase (KS/KS alpha): IM697_37555; minimal PKS chain-length factor (CLF/KS beta): IM697_37550; minimal PKS acyl carrier protein: IM697_37545.
  3,5,7,9,11,13,15-Heptaoxo-hexadecanoyl-[acp] <=> 7,9,12-Octaketide intermediate 1 (R09259). Catalysed by minimal PKS ketosynthase (KS/KS alpha): IM697_37555; minimal PKS chain-length factor (CLF/KS beta): IM697_37550; minimal PKS acyl carrier protein: IM697_37545.
  7,9,12-Octaketide intermediate 1 <=> 7,9,12-Octaketide intermediate 2. 7,9,12-Octaketide intermediate 1 + NADPH + H+ <=> 7,9,12-Octaketide intermediate 2 + NADP+ (R09262, EC 1.1.1.-). Catalysed by ketoreductase: IM697_37750.
  Malonamoyl-[acyl-carrier protein] + Malonyl-CoA <=> 18-Carbamoyl-3,5,7,9,11,13,15,17-octaoxooctadecanoyl-[acp]. Malonamoyl-[acyl-carrier protein] + 8 Malonyl-CoA <=> 18-Carbamoyl-3,5,7,9,11,13,15,17-octaoxooctadecanoyl-[acp] + 8 CO2 + 8 CoA (R11516, EC 2.3.1.260). Catalysed by minimal PKS ketosynthase (KS/KS alpha): IM697_37555; minimal PKS chain-length factor (CLF/KS beta): IM697_37550; minimal PKS acyl carrier protein: IM697_37545.
  18-Carbamoyl-3,5,7,9,11,13,15,17-octaoxooctadecanoyl-[acp] <=> C-9 Reduced nonaketamide. 18-Carbamoyl-3,5,7,9,11,13,15,17-octaoxooctadecanoyl-[acp] + NADPH + H+ <=> C-9 Reduced nonaketamide + NADP+ (R06642, EC 1.1.1.-). Catalysed by ketoreductase: IM697_37750.
  Malonyl-CoA <=> 3,5,7,9,11,13,15,17,19-Nonaoxo-eicosanoyl-[acp]. 10 Malonyl-CoA + Acyl-carrier protein <=> 3,5,7,9,11,13,15,17,19-Nonaoxo-eicosanoyl-[acp] + 10 CO2 + 10 CoA (R06643, EC 2.3.1.235, 2.3.1.-). Catalysed by minimal PKS ketosynthase (KS/KS alpha): IM697_37555; minimal PKS chain-length factor (CLF/KS beta): IM697_37550; minimal PKS acyl carrier protein: IM697_37545.
  7,9,12-Decaketide intermediate 1 <=> 7,9,12-Decaketide intermediate 2. 7,9,12-Decaketide intermediate 1 + NADPH + H+ <=> 7,9,12-Decaketide intermediate 2 + NADP+ (R09263, EC 1.1.1.-). Catalysed by ketoreductase: IM697_37750.
  Long-chain trans-2-enoyl-[acyl-carrier protein] => Long-chain acyl-[acyl-carrier protein]. Long-chain acyl-[acyl-carrier protein] + NAD+ <=> Long-chain trans-2-enoyl-[acyl-carrier protein] + NADH + H+ (R13261, EC 1.3.1.118). Catalysed by meromycolic acid enoyl-[acyl-carrier protein] reductase: fabI (IM697_13265).
  Very-long-chain trans-2-enoyl-[acyl-carrier protein] => Very-long-chain acyl-[acyl-carrier protein]. Very-long-chain acyl-[acyl-carrier protein] + NAD+ <=> Very-long-chain trans-2-enoyl-[acyl-carrier protein] + NADH + H+ (R13265, EC 1.3.1.118). Catalysed by meromycolic acid enoyl-[acyl-carrier protein] reductase: fabI.
  Ultra-long-chain mono-unsaturated trans-2-enoyl-[acyl-carrier protein] <=> Ultra-long-chain mono-unsaturated acyl-[acyl-carrier protein]. Ultra-long-chain mono-unsaturated acyl-[acyl-carrier protein] + NAD+ <=> Ultra-long-chain mono-unsaturated trans-2-enoyl-[acyl-carrier protein] + NADH + H+ (R13269, EC 1.3.1.118). Catalysed by meromycolic acid enoyl-[acyl-carrier protein] reductase: fabI.
  Ultra-long-chain di-unsaturated trans-2-enoyl-[acyl-carrier protein] <=> Ultra-long-chain di-unsaturated acyl-[acyl-carrier protein]. Ultra-long-chain di-unsaturated acyl-[acyl-carrier protein] + NAD+ <=> Ultra-long-chain di-unsaturated trans-2-enoyl-[acyl-carrier protein] + NADH + H+ (R13273, EC 1.3.1.118). Catalysed by meromycolic acid enoyl-[acyl-carrier protein] reductase: fabI.
  4-Hydroxybutyryl-CoA <=> Crotonoyl-CoA. 4-Hydroxybutyryl-CoA <=> Crotonoyl-CoA + H2O (R10782, EC 4.2.1.120). Catalysed by 4-hydroxybutyryl-CoA dehydratase / vinylacetyl-CoA-Delta-isomerase: IM697_23390.
  2-Hydroxymuconate semialdehyde <=> 2-Hydroxymuconate. 2-Hydroxymuconate semialdehyde + NAD+ + H2O <=> 2-Hydroxymuconate + NADH + H+ (R02762, EC 1.2.1.85). Catalysed by aminomuconate-semialdehyde/2-hydroxymuconate-6-semialdehyde dehydrogenase: IM697_27560.
  Acetaldehyde <=> Acetyl-CoA. Acetaldehyde + CoA + NAD+ <=> Acetyl-CoA + NADH + H+ (R00228, EC 1.2.1.10). Catalysed by acetaldehyde dehydrogenase / alcohol dehydrogenase: adhE (IM697_23975).
  2-Hydroxy-5-methyl-cis,cis-muconic semialdehyde <=> 2-Hydroxy-5-methyl-cis,cis-muconate. 2-Hydroxy-5-methyl-cis,cis-muconic semialdehyde + NAD+ + H2O <=> 2-Hydroxy-5-methyl-cis,cis-muconate + NADH + H+ (R05353, EC 1.2.1.85). Catalysed by aminomuconate-semialdehyde/2-hydroxymuconate-6-semialdehyde dehydrogenase: IM697_27560.
  3-Oxo-OPC8-CoA <=> OPC6-CoA. OPC6-CoA + Acetyl-CoA <=> CoA + 3-Oxo-OPC8-CoA (R07891, EC 2.3.1.16). Catalysed by acetyl-CoA acyltransferase: IM697_09950, IM697_11825, IM697_16170, IM697_23430, IM697_33105.
  3-Oxo-OPC6-CoA <=> OPC4-CoA. OPC4-CoA + Acetyl-CoA <=> CoA + 3-Oxo-OPC6-CoA (R07895, EC 2.3.1.16). Catalysed by acetyl-CoA acyltransferase: IM697_09950, IM697_11825, IM697_16170, IM697_23430, IM697_33105.
  3-Oxo-OPC4-CoA <=> (+)-7-Isojasmonic acid CoA. (+)-7-Isojasmonic acid CoA + Acetyl-CoA <=> CoA + 3-Oxo-OPC4-CoA (R07899, EC 2.3.1.16). Catalysed by acetyl-CoA acyltransferase: IM697_09950, IM697_11825, IM697_16170, IM697_23430, IM697_33105.
  (2S)-Ethylmalonyl-CoA <=> (2R)-Ethylmalonyl-CoA (R09979, EC 5.1.99.1). Catalysed by methylmalonyl-CoA/ethylmalonyl-CoA epimerase: mce.
  (2R)-Ethylmalonyl-CoA <=> (2S)-Methylsuccinyl-CoA (R09292, EC 5.4.99.63). Catalysed by ethylmalonyl-CoA mutase: IM697_30280.
  2-Oxoglutarate <=> L-Glutamate. L-Glutamate + NADP+ + H2O <=> 2-Oxoglutarate + Ammonia + NADPH + H+ (R00248, EC 1.4.1.13, 1.4.1.3). Catalysed by glutamate dehydrogenase (NAD(P)+): IM697_21860, IM697_23200, IM697_28395; glutamate synthase (NADPH) large chain: gltB (IM697_11775); glutamate synthase (NADPH) small chain: IM697_11780, IM697_12175.
  D-Erythrose 4-phosphate + Glycerone phosphate <=> Sedoheptulose 1,7-bisphosphate. Sedoheptulose 1,7-bisphosphate <=> Glycerone phosphate + D-Erythrose 4-phosphate (R01829, EC 4.1.2.13). Catalysed by fructose-bisphosphate aldolase, class II: IM697_19000, fbaA.
  S-Adenosylmethioninamine <=> 5'-Methylthioadenosine. S-Adenosylmethioninamine + Putrescine <=> 5'-Methylthioadenosine + Spermidine (R01920, EC 2.5.1.16). Catalysed by spermidine synthase: IM697_21495, IM697_43690.
  5'-Methylthioadenosine <=> S-Methyl-5-thio-D-ribose 1-phosphate. 5'-Methylthioadenosine + Orthophosphate <=> Adenine + S-Methyl-5-thio-D-ribose 1-phosphate (R01402, EC 2.4.2.28). Catalysed by 5'-methylthioadenosine phosphorylase: IM697_04960; purine-nucleoside/S-methyl-5'-thioadenosine phosphorylase / adenosine deaminase: pgeF.
  S-Methyl-5-thio-D-ribose 1-phosphate <=> S-Methyl-5-thio-D-ribulose 1-phosphate (R04420, EC 5.3.1.23). Catalysed by methylthioribose-1-phosphate isomerase: mtnA (IM697_05990).
  Geranylgeranyl diphosphate <=> Prephytoene diphosphate. 2 Geranylgeranyl diphosphate <=> Diphosphate + Prephytoene diphosphate (R02065, EC 2.5.1.32). Catalysed by 15-cis-phytoene synthase: hpnD (IM697_28475).
  Prephytoene diphosphate <=> 15-cis-Phytoene. Prephytoene diphosphate <=> Diphosphate + 15-cis-Phytoene (R04218, EC 2.5.1.32). Catalysed by 15-cis-phytoene synthase: hpnD.
  trans-Anhydromevalonate 5-phosphate <=> Isopentenyl phosphate. trans-Anhydromevalonate 5-phosphate <=> Isopentenyl phosphate + CO2 (R12895, EC 4.1.1.126). Catalysed by flavin prenyltransferase: IM697_41425.
  Chorismate <=> 2-Amino-2-deoxyisochorismate. 2-Amino-2-deoxyisochorismate + L-Glutamate <=> Chorismate + L-Glutamine (R08956, EC 2.6.1.86). Catalysed by 2-amino-4-deoxychorismate synthase: IM697_11280.
  Dolichyl phosphate D-mannose + [Protein]-L-serine <=> (Man)1 (Ser/Thr)1. Dolichyl phosphate D-mannose + [Protein]-L-serine <=> Dolichyl phosphate + G13027 (R07620, EC 2.4.1.109). Catalysed by dolichyl-phosphate-mannose-protein mannosyltransferase: IM697_05165, IM697_27060.
  CTP + D-Ribitol 5-phosphate <=> CDP-ribitol. CTP + D-Ribitol 5-phosphate <=> Diphosphate + CDP-ribitol (R02921, EC 2.7.7.40). Catalysed by ribitol-5-phosphate 2-dehydrogenase (NADP+) / D-ribitol-5-phosphate cytidylyltransferase: IM697_08240.
  (1R,6R)-6-Hydroxy-2-succinylcyclohexa-2,4-diene-1-carboxylate <=> 2-Succinylbenzoate. 2-Succinylbenzoate + H2O <=> (1R,6R)-6-Hydroxy-2-succinylcyclohexa-2,4-diene-1-carboxylate (R04031, EC 4.2.1.113). Catalysed by o-succinylbenzoate synthase: menC (IM697_06405).
  D-Glycerate <=> 2-Phospho-D-glycerate. D-Glycerate + ATP <=> 2-Phospho-D-glycerate + ADP (R08572, EC 2.7.1.165). Catalysed by glycerate 2-kinase: IM697_11140, IM697_30350.
  2-Phosphoglycolate <=> Glycolate. 2-Phosphoglycolate + H2O <=> Glycolate + Orthophosphate (R01334, EC 3.1.3.18). Catalysed by phosphoglycolate phosphatase: IM697_03045, IM697_03675.
  Glycolate + Oxygen <=> Glyoxylate + Hydrogen peroxide (R00475, EC 1.1.3.15). Catalysed by glycolate dehydrogenase FAD-linked subunit: IM697_06460.
  Malonyl-[acp] methyl ester <=> 3-Ketoglutaryl-[acp] methyl ester. Malonyl-[acp] methyl ester + Malonyl-[acyl-carrier protein] <=> 3-Ketoglutaryl-[acp] methyl ester + CO2 + Acyl-carrier protein (R10115, EC 2.3.1.179). Catalysed by 3-oxoacyl-[acyl-carrier-protein] synthase II: IM697_03350, IM697_09620, IM697_30775, IM697_36945.
  3-Ketoglutaryl-[acp] methyl ester <=> 3-Hydroxyglutaryl-[acp] methyl ester. 3-Ketoglutaryl-[acp] methyl ester + NADPH + H+ <=> 3-Hydroxyglutaryl-[acp] methyl ester + NADP+ (R10116, EC 1.1.1.100). Catalysed by 3-oxoacyl-[acyl-carrier protein] reductase: IM697_07645, IM697_11815, IM697_13140, fabG, IM697_16525, IM697_23350, IM697_31515, IM697_34350, IM697_41375.
  Glutaryl-[acp] methyl ester <=> 3-Ketopimeloyl-[acp] methyl ester. Glutaryl-[acp] methyl ester + Malonyl-[acyl-carrier protein] <=> 3-Ketopimeloyl-[acp] methyl ester + CO2 + Acyl-carrier protein (R10119, EC 2.3.1.179). Catalysed by 3-oxoacyl-[acyl-carrier-protein] synthase II: IM697_03350, IM697_09620, IM697_30775, IM697_36945.
  3-Ketopimeloyl-[acp] methyl ester <=> 3-Hydroxypimeloyl-[acp] methyl ester. 3-Ketopimeloyl-[acp] methyl ester + NADPH + H+ <=> 3-Hydroxypimeloyl-[acp] methyl ester + NADP+ (R10120, EC 1.1.1.100). Catalysed by 3-oxoacyl-[acyl-carrier protein] reductase: IM697_07645, IM697_11815, IM697_13140, fabG, IM697_16525, IM697_23350, IM697_31515, IM697_34350, IM697_41375.
  L-Proline <=> L-Prolyl-[pcp]. L-Proline + Peptidyl-carrier protein + ATP <=> L-Prolyl-[pcp] + AMP + Diphosphate (R06746, EC 6.2.1.53). Catalysed by L-proline---[L-prolyl-carrier protein] ligase: IM697_30930; peptidyl carrier protein: IM697_30940.
  L-Prolyl-[pcp] <=> Pyrrole-2-carbonyl-[pcp]. L-Prolyl-[pcp] + 2 Electron-transferring flavoprotein <=> Pyrrole-2-carbonyl-[pcp] + 2 Reduced electron-transferring flavoprotein (R06747, EC 1.3.8.14). Catalysed by L-prolyl-PCP dehydrogenase: IM697_30995.
  Dodecanoyl-[acyl-carrier protein] <=> Dodecanoic acid. Dodecanoyl-[acyl-carrier protein] + H2O <=> Acyl-carrier protein + Dodecanoic acid (R04014, EC 3.1.2.14, 3.1.2.21). Catalysed by thioesterase: IM697_30920.
  D-Ribulose 1-phosphate <=> Glycerone phosphate. D-Ribulose 1-phosphate <=> Glycerone phosphate + Glycolaldehyde (R12696, EC 4.1.2.17). Catalysed by L-fuculose-phosphate aldolase: IM697_13075, IM697_24790.
  Demethylmenaquinol <=> Menaquinol. Demethylmenaquinol + S-Adenosyl-L-methionine <=> Menaquinol + S-Adenosyl-L-homocysteine (R09736, EC 2.1.1.163). Catalysed by demethylmenaquinone methyltransferase / 2-methoxy-6-polyprenyl-1,4-benzoquinol methylase: IM697_41260.
  4-Hydroxybenzoate + all-trans-Polyprenyl diphosphate <=> 4-Hydroxy-3-polyprenylbenzoate. all-trans-Polyprenyl diphosphate + 4-Hydroxybenzoate <=> 4-Hydroxy-3-polyprenylbenzoate + Diphosphate (R05000, EC 2.5.1.39). Catalysed by 4-hydroxybenzoate polyprenyltransferase: IM697_41440.
  4-Hydroxy-3-polyprenylbenzoate <=> 2-Polyprenylphenol. 2-Polyprenylphenol + CO2 <=> 4-Hydroxy-3-polyprenylbenzoate (R04985, EC 4.1.1.98). Catalysed by 4-hydroxy-3-polyprenylbenzoate decarboxylase: IM697_41445; flavin prenyltransferase: IM697_41425.
  2-Methoxy-6-all-trans-polyprenyl-1,4-benzoquinol <=> 5-Methoxy-2-methyl-3-(all-trans-polyprenyl)benzene-1,4-diol. S-Adenosyl-L-methionine + 2-Methoxy-6-all-trans-polyprenyl-1,4-benzoquinol <=> S-Adenosyl-L-homocysteine + 5-Methoxy-2-methyl-3-(all-trans-polyprenyl)benzene-1,4-diol (R09737, EC 2.1.1.201). Catalysed by demethylmenaquinone methyltransferase / 2-methoxy-6-polyprenyl-1,4-benzoquinol methylase: IM697_41260.
  UDP-glucose <=> UDP-glucuronate. UDP-glucose + H2O + 2 NAD+ <=> UDP-glucuronate + 2 NADH + 2 H+ (R00286, EC 1.1.1.22). Catalysed by UDPglucose 6-dehydrogenase: IM697_05760.
  D-Xylulose <=> D-Xylulose 5-phosphate. ATP + D-Xylulose <=> ADP + D-Xylulose 5-phosphate (R01639, EC 2.7.1.17). Catalysed by xylulokinase: IM697_09120, xylB (IM697_17250).
  trans-Cinnamate <=> cis-3-(3-Carboxyethenyl)-3,5-cyclohexadiene-1,2-diol. trans-Cinnamate + Oxygen + NADH + H+ <=> cis-3-(3-Carboxyethenyl)-3,5-cyclohexadiene-1,2-diol + NAD+ (R06783, EC 1.14.12.19). Catalysed by 3-phenylpropionate/trans-cinnamate dioxygenase ferredoxin reductase component: IM697_09095, IM697_11345, IM697_27570, IM697_37720.
  trans-3-Hydroxycinnamate <=> trans-2,3-Dihydroxycinnamate. trans-3-Hydroxycinnamate + Oxygen + NADH + H+ <=> trans-2,3-Dihydroxycinnamate + H2O + NAD+ (R06787, EC 1.14.13.127). Catalysed by 3-(3-hydroxy-phenyl)propionate hydroxylase: IM697_28960, IM697_39765.
  Tetracycline <=> Chlortetracycline. Tetracycline + FADH2 + Cl- + Oxygen + H+ <=> Chlortetracycline + FAD + 2 H2O (R11478, EC 1.14.19.49). Catalysed by tetracycline 7-halogenase / FADH2 O2-dependent halogenase: IM697_16645.
  3,4-Dihydroxy-L-phenylalanine <=> 4,5-seco-Dopa. 3,4-Dihydroxy-L-phenylalanine + Oxygen <=> 4,5-seco-Dopa (R08836, EC 1.13.11.-). Catalysed by 4,5-DOPA dioxygenase extradiol: IM697_04875.
  GDP-mannose <=> GDP-L-galactose (R00889, EC 5.1.3.18). Catalysed by GDP-D-mannose 3', 5'-epimerase: IM697_40745.
  L-Galactose <=> L-Galactono-1,4-lactone. L-Galactose + NAD+ <=> L-Galactono-1,4-lactone + NADH + H+ (R07675, EC 1.1.1.122). Catalysed by D-threo-aldose 1-dehydrogenase: IM697_27210.
  Isopenicillin N <=> Penicillin N (R04147, EC 5.1.1.17). Catalysed by isopenicillin-N epimerase: IM697_21765.
  Oxaloacetate <=> L-Aspartate. L-Aspartate + 2-Oxoglutarate <=> Oxaloacetate + L-Glutamate (R00355, EC 2.6.1.1). Catalysed by aspartate aminotransferase: IM697_40855.
  Pyruvate <=> L-Alanine. L-Alanine + 2-Oxoglutarate <=> Pyruvate + L-Glutamate (R00258, EC 2.6.1.2). Catalysed by alanine-synthesizing transaminase: IM697_31585, IM697_38930.
  5,10-Methylenetetrahydromethanopterin <=> 5-Methyl-5,6,7,8-tetrahydromethanopterin. 5,10-Methylenetetrahydromethanopterin + Reduced coenzyme F420 <=> 5-Methyl-5,6,7,8-tetrahydromethanopterin + Coenzyme F420 (R04464, EC 1.5.98.2). Catalysed by 5,10-methylenetetrahydromethanopterin reductase: IM697_21740.
  Pentalenene <=> Pentalen-13-al. Pentalenene + 4 Reduced ferredoxin + 4 H+ + 2 Oxygen <=> Pentalen-13-al + 4 Oxidized ferredoxin + 3 H2O (R09814, EC 1.14.15.32). Catalysed by pentalenene oxygenase: IM697_14465.
  N-Acetyl-L-citrulline <=> L-Citrulline. N-Acetyl-L-citrulline + H2O <=> Acetate + L-Citrulline (R09107, EC 3.5.1.16). Catalysed by acetylornithine deacetylase: IM697_09835.
  Indoleglycerol phosphate <=> Indole. Indoleglycerol phosphate <=> Indole + D-Glyceraldehyde 3-phosphate (R02340, EC 4.2.1.20). Catalysed by tryptophan synthase alpha chain: IM697_11720; tryptophan synthase beta chain: trpB.
  Acetate <=> Acetyl-CoA. ATP + Acetate + CoA <=> AMP + Diphosphate + Acetyl-CoA (R00235, EC 6.2.1.1). Catalysed by acetyl-CoA synthetase: IM697_31700, acs (IM697_42815).
  D-Glucose 1-phosphate <=> UDP-glucose. UTP + D-Glucose 1-phosphate <=> Diphosphate + UDP-glucose (R00289, EC 2.7.7.9). Catalysed by UTP--glucose-1-phosphate uridylyltransferase: galU (IM697_04990), IM697_16205.
  5,10-Methylenetetrahydrofolate <=> 5-Methyltetrahydrofolate. 5-Methyltetrahydrofolate + NAD+ <=> 5,10-Methylenetetrahydrofolate + NADH + H+ (R07168, EC 1.5.1.54). Catalysed by methylenetetrahydrofolate reductase (NADH): metF (IM697_11360), IM697_16320.
  2-Oxo-3-hydroxy-4-phosphobutanoate <=> O-Phospho-4-hydroxy-L-threonine. O-Phospho-4-hydroxy-L-threonine + 2-Oxoglutarate <=> 2-Oxo-3-hydroxy-4-phosphobutanoate + L-Glutamate (R05085, EC 2.6.1.52). Catalysed by phosphoserine aminotransferase: serC.
  Pyridoxine phosphate <=> Pyridoxal phosphate. Pyridoxine phosphate + Oxygen <=> Hydrogen peroxide + Pyridoxal phosphate (R00278, EC 1.4.3.5). Catalysed by pyridoxamine 5'-phosphate oxidase: pdxH (IM697_04020), IM697_04380.
  L-4-Hydroxyphenylglycine + L-Arginine + L-Serine <=> Nocardicin G. 5 ATP + 3 L-4-Hydroxyphenylglycine + L-Arginine + L-Serine + H2O <=> 5 AMP + 5 Diphosphate + Nocardicin G + L-4-Hydroxyphenylglycyl-L-arginine (R10880). Catalysed by MbtH protein: IM697_29550, IM697_36905, IM697_42685.
  D-Galactonate <=> 2-Dehydro-3-deoxy-D-galactonate. D-Galactonate <=> 2-Dehydro-3-deoxy-D-galactonate + H2O (R03033, EC 4.2.1.6). Catalysed by galactonate dehydratase: IM697_09525, dgoD (IM697_21360).
  O-Phospho-L-serine <=> N-[(2S)-2-Amino-2-carboxyethyl]-L-glutamate. O-Phospho-L-serine + L-Glutamate <=> N-[(2S)-2-Amino-2-carboxyethyl]-L-glutamate + Orthophosphate (R11705, EC 2.5.1.140). Catalysed by N-(2-amino-2-carboxyethyl)-L-glutamate synthase: sbnA (IM697_42615).
  Thiamin monophosphate <=> Thiamine. Thiamin monophosphate + H2O <=> Thiamine + Orthophosphate (R02135, EC 3.1.3.100). Catalysed by ribosome biogenesis GTPase / thiamine phosphate phosphatase: rsgA (IM697_32120), rsgA (IM697_37780).
  2-trans,6-trans-Farnesal <=> Farnesoic acid. 2-trans,6-trans-Farnesal + NAD+ + H2O <=> Farnesoic acid + NADH + H+ (R08146, EC 1.2.1.3). Catalysed by aldehyde dehydrogenase (NAD+): IM697_10010, IM697_13930, IM697_30590, IM697_39240, IM697_42275.
  (S)-Malate <=> Glyoxylate. (S)-Malate + CoA <=> Acetyl-CoA + H2O + Glyoxylate (R00472, EC 2.3.3.9). Catalysed by malate synthase: IM697_31545.
  5-Amino-6-(1-D-ribitylamino)uracil <=> 5-Amino-5-(4-hydroxybenzyl)-6-(D-ribitylimino)-5,6-dihydrouracil. 5-Amino-6-(1-D-ribitylamino)uracil + L-Tyrosine + S-Adenosyl-L-methionine <=> 5-Amino-5-(4-hydroxybenzyl)-6-(D-ribitylimino)-5,6-dihydrouracil + Iminoglycine + L-Methionine + 5'-Deoxyadenosine (R12161, EC 2.5.1.147). Catalysed by FO synthase: IM697_04550.
  5-Amino-5-(4-hydroxybenzyl)-6-(D-ribitylimino)-5,6-dihydrouracil <=> 7,8-Didemethyl-8-hydroxy-5-deazariboflavin. 5-Amino-5-(4-hydroxybenzyl)-6-(D-ribitylimino)-5,6-dihydrouracil + S-Adenosyl-L-methionine <=> 7,8-Didemethyl-8-hydroxy-5-deazariboflavin + Ammonia + L-Methionine + 5'-Deoxyadenosine (R12162, EC 4.3.1.32). Catalysed by FO synthase: IM697_04550.
  (2S)-Lactyl-2-diphospho-5'-guanosine + 7,8-Didemethyl-8-hydroxy-5-deazariboflavin <=> Coenzyme F420-0. 7,8-Didemethyl-8-hydroxy-5-deazariboflavin + (2S)-Lactyl-2-diphospho-5'-guanosine <=> Coenzyme F420-0 + GMP (R09398, EC 2.7.8.28). Catalysed by LPPG:FO 2-phospho-L-lactate transferase: IM697_05855.
  Coenzyme F420-0 <=> Coenzyme F420-1. Coenzyme F420-0 + GTP + L-Glutamate <=> Coenzyme F420-1 + GDP + Orthophosphate (R09399, EC 6.3.2.31). Catalysed by dehydro coenzyme F420 reductase / coenzyme F420-0:L-glutamate ligase / coenzyme F420-1:gamma-L-glutamate ligase: IM697_05850.
  Coenzyme F420-1 <=> Coenzyme F420. Coenzyme F420-1 + GTP + L-Glutamate <=> Coenzyme F420 + GDP + Orthophosphate (R09400, EC 6.3.2.34). Catalysed by dehydro coenzyme F420 reductase / coenzyme F420-0:L-glutamate ligase / coenzyme F420-1:gamma-L-glutamate ligase: IM697_05850.
  Maleamate <=> Maleic acid. Maleic acid + Ammonia <=> Maleamate + H2O (R03540, EC 3.5.1.107). Catalysed by maleamate amidohydrolase: IM697_01765.
  Maleic acid <=> Fumarate (R01087, EC 5.2.1.1). Catalysed by maleate isomerase: IM697_07015.
  L-Threonine <=> 2-Oxobutanoate. L-Threonine <=> 2-Oxobutanoate + Ammonia (R00996, EC 4.3.1.19). Catalysed by threonine dehydratase: IM697_19500, IM697_22215, IM697_25710, IM697_39045.
  (Gal)1 (GlcNAc)2 (S)1 <=> (Gal)1 (GlcNAc)1 (S)1. G13074 + H2O <=> G01391 + N-Acetyl-D-glucosamine (R07809, EC 3.2.1.52). Catalysed by hexosaminidase: IM697_06340, IM697_07190, IM697_23140, IM697_27265, IM697_39580.
  (Gal)1 (GlcNAc)2 (S)2 <=> (Gal)1 (GlcNAc)1 (S)1. G13073 + H2O <=> G01391 + N-Acetyl-D-glucosamine 6-sulfate (R07810, EC 3.2.1.52). Catalysed by hexosaminidase: IM697_06340, IM697_07190, IM697_23140, IM697_27265, IM697_39580.
  L-Cystathionine <=> L-Cysteine. L-Cystathionine + H2O <=> L-Cysteine + Ammonia + 2-Oxobutanoate (R01001, EC 4.4.1.1). Catalysed by cystathionine gamma-lyase: IM697_01340.
  N-Acetyl-D-mannosamine 6-phosphate <=> N-Acetylneuraminate 9-phosphate. N-Acetylneuraminate 9-phosphate + Orthophosphate <=> N-Acetyl-D-mannosamine 6-phosphate + Phosphoenolpyruvate + H2O (R04435, EC 2.5.1.56). Catalysed by N-acetylneuraminate synthase: IM697_39420.
  Very-long-chain acyl-CoA <=> Very-long-chain alpha-carboxyacyl-CoA. ATP + Very-long-chain acyl-CoA + HCO3- <=> ADP + Orthophosphate + Very-long-chain alpha-carboxyacyl-CoA (R13256, EC 6.4.1.-). Catalysed by acetyl-CoA/propionyl-CoA/long-chain acyl-CoA carboxylase, biotin carboxylase, biotin carboxyl carrier protein: IM697_39190; propionyl-CoA/long-chain acyl-CoA carboxylase carboxyl transferase subunit: IM697_39160; acyl-CoA carboxylase epsilon subunit: IM697_39165.
  (2R)-3-Sulfolactate <=> 3-Sulfopyruvate. (2R)-3-Sulfolactate + NAD+ <=> 3-Sulfopyruvate + NADH + H+ (R07136, EC 1.1.1.37). Catalysed by malate dehydrogenase: IM697_39915.
  3-Oxopropanoate <=> Acetyl-CoA. 3-Oxopropanoate + CoA + NAD+ <=> Acetyl-CoA + CO2 + NADH + H+ (R00705, EC 1.2.1.18, 1.2.1.27). Catalysed by malonate-semialdehyde dehydrogenase (acetylating) / methylmalonate-semialdehyde dehydrogenase: mmsA (IM697_07495), IM697_27790, IM697_31790.
  3-Oxopropanoate <=> Acetyl-CoA. 3-Oxopropanoate + CoA + NADP+ <=> Acetyl-CoA + CO2 + NADPH + H+ (R00706, EC 1.2.1.18). Catalysed by malonate-semialdehyde dehydrogenase (acetylating) / methylmalonate-semialdehyde dehydrogenase: mmsA, IM697_27790, IM697_31790.
  3,4-Dihydroxyphenylacetate <=> 2-Hydroxy-5-carboxymethylmuconate semialdehyde. 3,4-Dihydroxyphenylacetate + Oxygen <=> 2-Hydroxy-5-carboxymethylmuconate semialdehyde (R03303, EC 1.13.11.15). Catalysed by 3,4-dihydroxyphenylacetate 2,3-dioxygenase: IM697_27555.
  5-Carboxymethyl-2-hydroxymuconate <=> 5-Carboxy-2-oxohept-3-enedioate (R04379, EC 5.3.3.10). Catalysed by 5-carboxymethyl-2-hydroxymuconate isomerase: IM697_10745.
  (GalNAc)2 (GlcA)1 (S)1 <=> DWA-2. G13043 + H2O <=> DWA-2 + N-Acetylgalactosamine (R07824, EC 3.2.1.35). Catalysed by hyaluronoglucosaminidase: IM697_32850.
  Acetoacetate <=> (R)-3-Hydroxybutanoate. (R)-3-Hydroxybutanoate + NAD+ <=> Acetoacetate + NADH + H+ (R01361, EC 1.1.1.30). Catalysed by 3-hydroxybutyrate dehydrogenase: IM697_19135.
  dTDP-3,4-dioxo-2,6-dideoxy-D-glucose <=> dTDP-3-amino-2,3,6-trideoxy-4-keto-D-glucose. dTDP-3,4-dioxo-2,6-dideoxy-D-glucose + L-Glutamate <=> dTDP-3-amino-2,3,6-trideoxy-4-keto-D-glucose + 2-Oxoglutarate (R06631, EC 2.6.1.-). Catalysed by dTDP-3-amino-2,3,6-trideoxy-4-keto-D-glucose/dTDP-3-amino-3,4,6-trideoxy-alpha-D-glucose/dTDP-2,6-dideoxy-D-kanosamine transaminase: IM697_37655.
  Uracil <=> (Z)-3-Ureidoacrylate peracid. Uracil + Reduced FMN + Oxygen <=> (Z)-3-Ureidoacrylate peracid + FMN (R09936, EC 1.14.99.46). Catalysed by pyrimidine oxygenase: rutA (IM697_01760).
  3-Aminopropanal <=> beta-Alanine. 3-Aminopropanal + NAD+ + H2O <=> beta-Alanine + NADH + H+ (R00904, EC 1.2.1.3). Catalysed by aldehyde dehydrogenase (NAD+): IM697_10010, IM697_13930, IM697_30590, IM697_39240, IM697_42275.
